# Cardiolipin Biosynthesis CL(20:4(5Z,8Z,11Z,14Z)/20:2(11Z,14Z)/20:3(11Z,14Z,17Z)/20:3(11Z,14Z,17Z)) (SMP0330070)

Organism: Mus musculus
Category: Metabolite Pathway / Metabolic

## Description
Cardiolipin (CL) is an important component of the inner mitochondrial membrane where it constitutes about 20% of the total lipid composition. It is essential for the optimal function of numerous enzymes that are involved in mitochondrial energy metabolism (Wikipedia). Cardiolipin biosynthesis occurs mainly in the mitochondria, but there also exists an alternative synthesis route for CDP-diacylglycerol that takes place in the endoplasmic reticulum. This second route may supplement this pathway. All membrane-localized enzymes are coloured dark green in the image. First, dihydroxyacetone phosphate (or glycerone phosphate) from glycolysis is used by the cytosolic enzyme glycerol-3-phosphate dehydrogenase [NAD(+)] to synthesize sn-glycerol 3-phosphate. Second, the mitochondrial outer membrane enzyme glycerol-3-phosphate acyltransferase esterifies an acyl-group to the sn-1 position of sn-glycerol 3-phosphate to form 1-acyl-sn-glycerol 3-phosphate (lysophosphatidic acid or LPA). Third, the enzyme 1-acyl-sn-glycerol-3-phosphate acyltransferase converts LPA into phosphatidic acid (PA or 1,2-diacyl-sn-glycerol 3-phosphate) by esterifying an acyl-group to the sn-2 position of the glycerol backbone. PA is then transferred to the inner mitochondrial membrane to continue cardiolipin synthesis. Fourth, magnesium-dependent phosphatidate cytidylyltransferase catalyzes the conversion of PA into CDP-diacylglycerol. Fifth, CDP-diacylglycerol--glycerol-3-phosphate 3-phosphatidyltransferase synthesizes phosphatidylglycerophosphate (PGP). Sixth, phosphatidylglycerophosphatase and protein-tyrosine phosphatase dephosphorylates PGP to form phosphatidylglycerol (PG). Last, cardiolipin synthase catalyzes the synthesis of cardiolipin by transferring a phosphatidyl group from a second CDP-diacylglycerol to PG. It requires a divalent metal cation cofactor.

## References
PMID 3027100, PMID 3755721, PMID 3015943, PMID 1721057, PMID 16682971, PMID 16141072